Alanine and aspartate metabolism in Coprobacillus sp. D7
Subsystem of AGORA 1.03 Coprobacillus sp. D7, a genome-scale metabolic model of Coprobacillus sp. D7. It holds 9 reactions and 21 genes.

1. Alanine dehydrogenase (EC 1.4.1.1) (ALAD_R)
   L-alanine + Water + Nicotinamide adenine dinucleotide ⇌ proton + Nicotinamide adenine dinucleotide - reduced + Ammonium + pyruvate  (cytosol)
   Genes: 556270.3.peg.1051

2. Alanine Racemase (ALAR), EC 5.1.1.1
   L-alanine ⇌ D-alanine  (cytosol)
   Genes: (556270.3.peg.115 and 556270.3.peg.116) or 556270.3.peg.1802

3. D-alanine--D-alanine ligase (EC 6.3.2.4) (ALAALA)
   2 D-alanine + ATP → ADP + D-Alanyl-D-alanine + proton + hydrogenphosphate  (cytosol)
   Genes: 556270.3.peg.113 or 556270.3.peg.995

4. Argininosuccinate Lyase (ARGSL), EC 4.3.2.1
   N(omega)-(L-Arginino)succinate ⇌ L-argininium(1+) + Fumarate  (cytosol)
   Genes: 556270.3.peg.2363

5. argininosuccinate synthase, reversible (ARGSSr)
   L-aspartate(1-) + ATP + L-citrulline ⇌ AMP + N(omega)-(L-Arginino)succinate + proton + Diphosphate  (cytosol)
   Genes: 556270.3.peg.2364

6. Asparagine Synthase (Glutamine-Hydrolysing) (ASNS1), EC 6.3.5.4
   L-aspartate(1-) + ATP + L-glutamine + Water → AMP + L-asparagine + L-glutamate(1-) + proton + Diphosphate  (cytosol)
   Genes: 556270.3.peg.1783 or 556270.3.peg.1895 or 556270.3.peg.1934

7. L-Asparagine Amidohydrolase / Cyanoamino Acid Metabolism / Nitrogen Metabolism Ec:3.5.1.1 Ec:3.5.1.38 (r0127)
   L-asparagine + Water → L-aspartate(1-) + Ammonium  (cytosol)
   Genes: 556270.3.peg.3235

8. asparagine synthetase (ASNS2), EC 6.3.1.1, 6.3.5.4
   L-aspartate(1-) + ATP + Ammonium → AMP + L-asparagine + proton + Diphosphate  (cytosol)
   Genes: 556270.3.peg.2907

9. Aspartate Transaminase (ASPTA), EC 2.6.1.1
   2-Oxoglutarate + L-aspartate(1-) ⇌ L-glutamate(1-) + Oxaloacetate  (cytosol)
   Genes: 556270.3.peg.1477 or 556270.3.peg.1959 or 556270.3.peg.2222 or 556270.3.peg.3213 or 556270.3.peg.330 or 556270.3.peg.435 or 556270.3.peg.566 or 556270.3.peg.91